# Cardiolipin Biosynthesis CL(12:0/14:0/15:0/21:0) (PW191645)

Organism: Homo sapiens
Category: Metabolic

## Summary
Cardiolipin (CL) is an important component of the inner mitochondrial membrane where it constitutes about 20% of the total lipid composition. It is essential for the optimal function of numerous enzymes that are involved in mitochondrial energy metabolism (Wikipedia). Cardiolipin biosynthesis occurs mainly in the mitochondria, but there also exists an alternative synthesis route for CDP-diacylglycerol that takes place in the endoplasmic reticulum. This second route may supplement this pathway. All membrane-localized enzymes are coloured dark green in the image. First, dihydroxyacetone phosphate (or glycerone phosphate) from glycolysis is used by the cytosolic enzyme glycerol-3-phosphate dehydrogenase [NAD(+)] to synthesize sn-glycerol 3-phosphate. Second, the mitochondrial outer membrane enzyme glycerol-3-phosphate acyltransferase esterifies an acyl-group to the sn-1 position of sn-glycerol 3-phosphate to form 1-acyl-sn-glycerol 3-phosphate (lysophosphatidic acid or LPA). Third, the enzyme 1-acyl-sn-glycerol-3-phosphate acyltransferase converts LPA into phosphatidic acid (PA or 1,2-diacyl-sn-glycerol 3-phosphate) by esterifying an acyl-group to the sn-2 position of the glycerol backbone. PA is then transferred to the inner mitochondrial membrane to continue cardiolipin synthesis. Fourth, magnesium-dependent phosphatidate cytidylyltransferase catalyzes the conversion of PA into CDP-diacylglycerol. Fifth, CDP-diacylglycerol--glycerol-3-phosphate 3-phosphatidyltransferase synthesizes phosphatidylglycerophosphate (PGP). Sixth, phosphatidylglycerophosphatase and protein-tyrosine phosphatase dephosphorylates PGP to form phosphatidylglycerol (PG). Last, cardiolipin synthase catalyzes the synthesis of cardiolipin by transferring a phosphatidyl group from a second CDP-diacylglycerol to PG. It requires a divalent metal cation cofactor.

## Proteins
Glycerol-3-phosphate dehydrogenase [NAD(+)], cytoplasmic (GPD1, P21695); 1-Acyl-sn-glycerol-3-phosphate acyltransferase epsilon (AGPAT5, Q9NUQ2); Phosphatidate cytidylyltransferase 2 (CDS2, O95674); CDP-diacylglycerol--glycerol-3-phosphate 3-phosphatidyltransferase, mitochondrial (PGS1, Q32NB8); Phosphatidylglycerophosphatase and protein-tyrosine phosphatase 1 (PTPMT1, Q8WUK0); Cardiolipin synthase (CRLS1, Q9UJA2); Glycerol-3-phosphate acyltransferase

## Genes in the diagram
GPAM

## Metabolites
CDP-DG(12:0/14:0); Coenzyme A; Cytidine monophosphate; Cytidine triphosphate; Dihydroxyacetone phosphate; Glycerol 3-phosphate; Hydrogen Ion; Lauroyl-CoA; LysoPA(12:0/0:0); NAD; NADH; PA(12:0/14:0); PG(16:0/16:0); PGP(12:0/14:0); Phosphate; Pyrophosphate; Tetradecanoyl-CoA ; Water

## Reactions among these elements
1. Dihydroxyacetone phosphate + NADH => Glycerol 3-phosphate + NAD; catalysed by Glycerol-3-phosphate dehydrogenase [NAD(+)], cytoplasmic (GPD1)
2. Lauroyl-CoA + Glycerol 3-phosphate => Coenzyme A + LysoPA(12:0/0:0); catalysed by Glycerol-3-phosphate acyltransferase (GPAM), glycerol-3-phosphate acyltransferase

## References
PMID 16678169, PMID 21173190, PMID 22409430, PMID 18238778, PMID 16460752